Leaf67 (apachecolab/GEM-Generation-Pipeline): Aminosugar metabolism
Organism: an organism or community that the file does not name
11 reactions and 10 genes.

1. N-acetylglucosamine kinase (ACGAMK), EC 2.7.1.59
   N-Acetyl-D-glucosamine + ATP → N-Acetyl-D-glucosamine 6-phosphate + ADP + H+  (cytosol)
   Genes: WP_056002445.1

2. N-acetylglucosamine-6-phosphate deacetylase (AGDC), EC 3.5.1.25
   N-Acetyl-D-glucosamine 6-phosphate + H_2O → Acetate + D-Glucosamine 6-phosphate  (cytosol)
   Genes: WP_056002637.1

3. N-acetylmannosamine 6-phosphate epimerase (AMANAPEr), EC 5.1.3.9
   N-Acetyl-D-mannosamine 6-phosphate ⇌ N-Acetyl-D-glucosamine 6-phosphate  (cytosol)

4. Glutamine-fructose-6-phosphate transaminase (GF6PTA), EC 2.6.1.16
   D-Fructose 6-phosphate + L-Glutamine → D-Glucosamine 6-phosphate + L-Glutamate  (cytosol)
   Genes: WP_056002971.1 or WP_156361624.1

5. UDP-N-acetylglucosamine diphosphorylase (UAGDP), EC 2.7.7.23
   N-Acetyl-D-glucosamine 1-phosphate + H+ + UTP → Diphosphate + UDP-N-acetyl-D-glucosamine  (cytosol)
   Genes: WP_056002968.1

6. UDP-N-acetyl-D-glucosamine 2-epimerase (Hydrolysis) (UAG2EMA), EC 3.2.1.183, 5.1.3.14, 5.1.3.7
   H_2O + UDP-N-acetyl-D-glucosamine ⇌ N-Acetyl-D-mannosamine + H+ + UDP  (cytosol)
   Genes: WP_082449628.1

7. N-acetyl-D-mannosamine kinase (AMANK), EC 2.7.1.60
   N-Acetyl-D-mannosamine + ATP → N-Acetyl-D-mannosamine 6-phosphate + ADP + H+  (cytosol)
   Genes: WP_056002429.1 or WP_082449628.1

8. N-acetyl-D-mannosamine kinase (AMANK_1)
   N-Acetyl-D-mannosamine + ATP → N-Acetyl-D-mannosamine 6-phosphate + ADP + H+  (cytosol)
   Genes: WP_056000070.1

9. UDP-N-acetylglucosamine 1-carboxyvinyltransferase (UAGCVT), EC 2.5.1.7
   Phosphoenolpyruvate + UDP-N-acetyl-D-glucosamine → Phosphate + UDP-N-acetyl-3-O-(1-carboxyvinyl)-D-glucosamine  (cytosol)
   Genes: WP_056002010.1 or WP_200910907.1

10. UDP-N-acetylglucosamine 1-carboxyvinyltransferase (UAGCVT_1)
   Phosphoenolpyruvate + UDP-N-acetyl-D-glucosamine → Phosphate + UDP-N-acetyl-3-O-(1-carboxyvinyl)-D-glucosamine  (cytosol)
   Genes: WP_056002010.1

11. UDP N acetylglucosamine diphosphorylase (UDPACGLP), EC 2.7.7.23
   N-Acetyl-D-glucosamine 1-phosphate + H+ + UTP ⇌ Diphosphate + UDP-N-acetyl-D-galactosamine  (cytosol)
   Genes: WP_056002968.1